Transport in an organism or community that the file does not name (part 87 of 110)
Subsystem of modelKMX_EST (edkerk/pcSecYeastSpecies), a genome-scale metabolic model of an organism or community that the file does not name. It holds 21473 reactions and 269 genes.
The model file names no subsystems; reactions are grouped by the subsystem or pathway that their identifiers have in BiGG, VMH, KEGG or MetaCyc, so a group may be only a fragment of its pathway.

15818. antiport: D-arginine vs H+ [e]<=>[c] (r_1433_9_rvs)
   H+ [cytoplasm] + D-arginine [extracellular] → H+ [extracellular] + D-arginine [cytoplasm]
   Genes: KLMA_80068

15819. diffusion: D-arginine [e]<=>[c] (r_1584_10_fwd)
   D-arginine [extracellular] → D-arginine [cytoplasm]
   Genes: KLMA_70001

15820. diffusion: D-arginine [e]<=>[c] (r_1584_11_fwd)
   D-arginine [extracellular] → D-arginine [cytoplasm]
   Genes: KLMA_30276

15821. diffusion: D-arginine [e]<=>[c] (r_1584_12_fwd)
   D-arginine [extracellular] → D-arginine [cytoplasm]
   Genes: KLMA_20151

15822. diffusion: D-arginine [e]<=>[c] (r_1584_13_fwd)
   D-arginine [extracellular] → D-arginine [cytoplasm]
   Genes: KLMA_40084

15823. diffusion: D-arginine [e]<=>[c] (r_1584_14_fwd)
   D-arginine [extracellular] → D-arginine [cytoplasm]
   Genes: KLMA_50139

15824. diffusion: D-arginine [e]<=>[c] (r_1584_1_fwd)
   D-arginine [extracellular] → D-arginine [cytoplasm]
   Genes: KLMA_10519

15825. diffusion: D-arginine [e]<=>[c] (r_1584_2_fwd)
   D-arginine [extracellular] → D-arginine [cytoplasm]
   Genes: KLMA_10008

15826. diffusion: D-arginine [e]<=>[c] (r_1584_3_fwd)
   D-arginine [extracellular] → D-arginine [cytoplasm]
   Genes: KLMA_10010

15827. diffusion: D-arginine [e]<=>[c] (r_1584_4_fwd)
   D-arginine [extracellular] → D-arginine [cytoplasm]
   Genes: KLMA_40087

15828. diffusion: D-arginine [e]<=>[c] (r_1584_5_fwd)
   D-arginine [extracellular] → D-arginine [cytoplasm]
   Genes: KLMA_50065

15829. diffusion: D-arginine [e]<=>[c] (r_1584_6_fwd)
   D-arginine [extracellular] → D-arginine [cytoplasm]
   Genes: KLMA_40627

15830. diffusion: D-arginine [e]<=>[c] (r_1584_7_fwd)
   D-arginine [extracellular] → D-arginine [cytoplasm]
   Genes: KLMA_30001

15831. diffusion: D-arginine [e]<=>[c] (r_1584_8_fwd)
   D-arginine [extracellular] → D-arginine [cytoplasm]
   Genes: KLMA_50001

15832. diffusion: D-arginine [e]<=>[c] (r_1584_9_fwd)
   D-arginine [extracellular] → D-arginine [cytoplasm]
   Genes: KLMA_60558

15833. active diffusion: L-asparagine [c]=>[e] (r_1246_1)
   ATP [cytoplasm] + H2O [cytoplasm] + L-asparagine [cytoplasm] → H+ [cytoplasm] + ADP [cytoplasm] + phosphate [cytoplasm] + L-asparagine [extracellular]
   Genes: KLMA_20471

15834. active diffusion: L-asparagine [e]=>[c] (r_1247_1)
   ATP [cytoplasm] + H2O [cytoplasm] + L-asparagine [extracellular] → H+ [cytoplasm] + ADP [cytoplasm] + phosphate [cytoplasm] + L-asparagine [cytoplasm]
   Genes: KLMA_10655

15835. active diffusion: L-asparagine [c]=>[e] (r_1246_2)
   ATP [cytoplasm] + H2O [cytoplasm] + L-asparagine [cytoplasm] → H+ [cytoplasm] + ADP [cytoplasm] + phosphate [cytoplasm] + L-asparagine [extracellular]
   Genes: KLMA_10655

15836. active diffusion: L-asparagine [e]=>[c] (r_1247_2)
   ATP [cytoplasm] + H2O [cytoplasm] + L-asparagine [extracellular] → H+ [cytoplasm] + ADP [cytoplasm] + phosphate [cytoplasm] + L-asparagine [cytoplasm]
   Genes: KLMA_40244

15837. active diffusion: L-asparagine [c]=>[e] (r_1246_3)
   ATP [cytoplasm] + H2O [cytoplasm] + L-asparagine [cytoplasm] → H+ [cytoplasm] + ADP [cytoplasm] + phosphate [cytoplasm] + L-asparagine [extracellular]
   Genes: KLMA_40244

15838. active diffusion: L-asparagine [e]=>[c] (r_1247_3)
   ATP [cytoplasm] + H2O [cytoplasm] + L-asparagine [extracellular] → H+ [cytoplasm] + ADP [cytoplasm] + phosphate [cytoplasm] + L-asparagine [cytoplasm]
   Genes: KLMA_40245

15839. active diffusion: L-asparagine [c]=>[e] (r_1246_4)
   ATP [cytoplasm] + H2O [cytoplasm] + L-asparagine [cytoplasm] → H+ [cytoplasm] + ADP [cytoplasm] + phosphate [cytoplasm] + L-asparagine [extracellular]
   Genes: KLMA_40245

15840. active diffusion: L-asparagine [e]=>[c] (r_1247_4)
   ATP [cytoplasm] + H2O [cytoplasm] + L-asparagine [extracellular] → H+ [cytoplasm] + ADP [cytoplasm] + phosphate [cytoplasm] + L-asparagine [cytoplasm]
   Genes: KLMA_10653

15841. active diffusion: L-asparagine [c]=>[e] (r_1246_5)
   ATP [cytoplasm] + H2O [cytoplasm] + L-asparagine [cytoplasm] → H+ [cytoplasm] + ADP [cytoplasm] + phosphate [cytoplasm] + L-asparagine [extracellular]
   Genes: KLMA_10653

15842. symport: H+, L-asparagine [e]=>[c] (r_1357_1)
   H+ [extracellular] + L-asparagine [extracellular] → H+ [cytoplasm] + L-asparagine [cytoplasm]
   Genes: KLMA_50040

15843. antiport: H+ vs L-asparagine [e]<=>[c] (r_1453_10_rvs)
   L-asparagine [cytoplasm] + H+ [extracellular] → H+ [cytoplasm] + L-asparagine [extracellular]
   Genes: KLMA_30001

15844. symport: H+, L-asparagine [e]=>[c] (r_1357_10)
   H+ [extracellular] + L-asparagine [extracellular] → H+ [cytoplasm] + L-asparagine [cytoplasm]
   Genes: KLMA_10005

15845. antiport: H+ vs L-asparagine [e]<=>[c] (r_1453_11_rvs)
   L-asparagine [cytoplasm] + H+ [extracellular] → H+ [cytoplasm] + L-asparagine [extracellular]
   Genes: KLMA_50001

15846. symport: H+, L-asparagine [e]=>[c] (r_1357_11)
   H+ [extracellular] + L-asparagine [extracellular] → H+ [cytoplasm] + L-asparagine [cytoplasm]
   Genes: KLMA_20833

15847. antiport: H+ vs L-asparagine [e]<=>[c] (r_1453_12_rvs)
   L-asparagine [cytoplasm] + H+ [extracellular] → H+ [cytoplasm] + L-asparagine [extracellular]
   Genes: KLMA_60558

15848. symport: H+, L-asparagine [e]=>[c] (r_1357_12)
   H+ [extracellular] + L-asparagine [extracellular] → H+ [cytoplasm] + L-asparagine [cytoplasm]
   Genes: KLMA_50637

15849. antiport: H+ vs L-asparagine [e]<=>[c] (r_1453_13_rvs)
   L-asparagine [cytoplasm] + H+ [extracellular] → H+ [cytoplasm] + L-asparagine [extracellular]
   Genes: KLMA_70001

15850. symport: H+, L-asparagine [e]=>[c] (r_1357_13)
   H+ [extracellular] + L-asparagine [extracellular] → H+ [cytoplasm] + L-asparagine [cytoplasm]
   Genes: KLMA_10106

15851. antiport: H+ vs L-asparagine [e]<=>[c] (r_1453_14_rvs)
   L-asparagine [cytoplasm] + H+ [extracellular] → H+ [cytoplasm] + L-asparagine [extracellular]
   Genes: KLMA_20366

15852. symport: H+, L-asparagine [e]=>[c] (r_1357_14)
   H+ [extracellular] + L-asparagine [extracellular] → H+ [cytoplasm] + L-asparagine [cytoplasm]
   Genes: KLMA_60074

15853. antiport: H+ vs L-asparagine [e]<=>[c] (r_1453_15_rvs)
   L-asparagine [cytoplasm] + H+ [extracellular] → H+ [cytoplasm] + L-asparagine [extracellular]
   Genes: KLMA_30073

15854. symport: H+, L-asparagine [e]=>[c] (r_1357_15)
   H+ [extracellular] + L-asparagine [extracellular] → H+ [cytoplasm] + L-asparagine [cytoplasm]
   Genes: KLMA_10394

15855. antiport: H+ vs L-asparagine [e]<=>[c] (r_1453_16_rvs)
   L-asparagine [cytoplasm] + H+ [extracellular] → H+ [cytoplasm] + L-asparagine [extracellular]
   Genes: KLMA_50233

15856. symport: H+, L-asparagine [e]=>[c] (r_1357_16)
   H+ [extracellular] + L-asparagine [extracellular] → H+ [cytoplasm] + L-asparagine [cytoplasm]
   Genes: KLMA_10071

15857. antiport: H+ vs L-asparagine [e]<=>[c] (r_1453_17_rvs)
   L-asparagine [cytoplasm] + H+ [extracellular] → H+ [cytoplasm] + L-asparagine [extracellular]
   Genes: KLMA_50232

15858. symport: H+, L-asparagine [e]=>[c] (r_1357_17)
   H+ [extracellular] + L-asparagine [extracellular] → H+ [cytoplasm] + L-asparagine [cytoplasm]
   Genes: KLMA_80054

15859. antiport: H+ vs L-asparagine [e]<=>[c] (r_1453_18_rvs)
   L-asparagine [cytoplasm] + H+ [extracellular] → H+ [cytoplasm] + L-asparagine [extracellular]
   Genes: KLMA_10532

15860. symport: H+, L-asparagine [e]=>[c] (r_1357_18)
   H+ [extracellular] + L-asparagine [extracellular] → H+ [cytoplasm] + L-asparagine [cytoplasm]
   Genes: KLMA_30509

15861. antiport: H+ vs L-asparagine [e]<=>[c] (r_1453_19_rvs)
   L-asparagine [cytoplasm] + H+ [extracellular] → H+ [cytoplasm] + L-asparagine [extracellular]
   Genes: KLMA_40096

15862. symport: H+, L-asparagine [e]=>[c] (r_1357_19)
   H+ [extracellular] + L-asparagine [extracellular] → H+ [cytoplasm] + L-asparagine [cytoplasm]
   Genes: KLMA_10107

15863. antiport: H+ vs L-asparagine [e]<=>[c] (r_1453_1_rvs)
   L-asparagine [cytoplasm] + H+ [extracellular] → H+ [cytoplasm] + L-asparagine [extracellular]
   Genes: KLMA_80174

15864. symport: H+, L-asparagine [e]=>[c] (r_1357_2)
   H+ [extracellular] + L-asparagine [extracellular] → H+ [cytoplasm] + L-asparagine [cytoplasm]
   Genes: KLMA_70214

15865. antiport: H+ vs L-asparagine [e]<=>[c] (r_1453_20_rvs)
   L-asparagine [cytoplasm] + H+ [extracellular] → H+ [cytoplasm] + L-asparagine [extracellular]
   Genes: KLMA_20544

15866. symport: H+, L-asparagine [e]=>[c] (r_1357_20)
   H+ [extracellular] + L-asparagine [extracellular] → H+ [cytoplasm] + L-asparagine [cytoplasm]
   Genes: KLMA_30073

15867. antiport: H+ vs L-asparagine [e]<=>[c] (r_1453_21_rvs)
   L-asparagine [cytoplasm] + H+ [extracellular] → H+ [cytoplasm] + L-asparagine [extracellular]
   Genes: KLMA_20151

15868. symport: H+, L-asparagine [e]=>[c] (r_1357_21)
   H+ [extracellular] + L-asparagine [extracellular] → H+ [cytoplasm] + L-asparagine [cytoplasm]
   Genes: KLMA_80416

15869. antiport: H+ vs L-asparagine [e]<=>[c] (r_1453_22_rvs)
   L-asparagine [cytoplasm] + H+ [extracellular] → H+ [cytoplasm] + L-asparagine [extracellular]
   Genes: KLMA_40084

15870. symport: H+, L-asparagine [e]=>[c] (r_1357_22)
   H+ [extracellular] + L-asparagine [extracellular] → H+ [cytoplasm] + L-asparagine [cytoplasm]
   Genes: KLMA_30017

15871. antiport: H+ vs L-asparagine [e]<=>[c] (r_1453_23_rvs)
   L-asparagine [cytoplasm] + H+ [extracellular] → H+ [cytoplasm] + L-asparagine [extracellular]
   Genes: KLMA_50139

15872. symport: H+, L-asparagine [e]=>[c] (r_1357_23)
   H+ [extracellular] + L-asparagine [extracellular] → H+ [cytoplasm] + L-asparagine [cytoplasm]
   Genes: KLMA_60221

15873. antiport: H+ vs L-asparagine [e]<=>[c] (r_1453_2_rvs)
   L-asparagine [cytoplasm] + H+ [extracellular] → H+ [cytoplasm] + L-asparagine [extracellular]
   Genes: KLMA_40123

15874. symport: H+, L-asparagine [e]=>[c] (r_1357_24)
   H+ [extracellular] + L-asparagine [extracellular] → H+ [cytoplasm] + L-asparagine [cytoplasm]
   Genes: KLMA_50232

15875. antiport: H+ vs L-asparagine [e]<=>[c] (r_1453_3_rvs)
   L-asparagine [cytoplasm] + H+ [extracellular] → H+ [cytoplasm] + L-asparagine [extracellular]
   Genes: KLMA_60074

15876. symport: H+, L-asparagine [e]=>[c] (r_1357_25)
   H+ [extracellular] + L-asparagine [extracellular] → H+ [cytoplasm] + L-asparagine [cytoplasm]
   Genes: KLMA_30352

15877. antiport: H+ vs L-asparagine [e]<=>[c] (r_1453_4_rvs)
   L-asparagine [cytoplasm] + H+ [extracellular] → H+ [cytoplasm] + L-asparagine [extracellular]
   Genes: KLMA_10789

15878. symport: H+, L-asparagine [e]=>[c] (r_1357_26)
   H+ [extracellular] + L-asparagine [extracellular] → H+ [cytoplasm] + L-asparagine [cytoplasm]
   Genes: KLMA_50507

15879. antiport: H+ vs L-asparagine [e]<=>[c] (r_1453_5_rvs)
   L-asparagine [cytoplasm] + H+ [extracellular] → H+ [cytoplasm] + L-asparagine [extracellular]
   Genes: KLMA_10394

15880. symport: H+, L-asparagine [e]=>[c] (r_1357_27)
   H+ [extracellular] + L-asparagine [extracellular] → H+ [cytoplasm] + L-asparagine [cytoplasm]
   Genes: KLMA_10532

15881. antiport: H+ vs L-asparagine [e]<=>[c] (r_1453_6_rvs)
   L-asparagine [cytoplasm] + H+ [extracellular] → H+ [cytoplasm] + L-asparagine [extracellular]
   Genes: KLMA_10071

15882. symport: H+, L-asparagine [e]=>[c] (r_1357_28)
   H+ [extracellular] + L-asparagine [extracellular] → H+ [cytoplasm] + L-asparagine [cytoplasm]
   Genes: KLMA_10386

15883. antiport: H+ vs L-asparagine [e]<=>[c] (r_1453_7_rvs)
   L-asparagine [cytoplasm] + H+ [extracellular] → H+ [cytoplasm] + L-asparagine [extracellular]
   Genes: KLMA_80054

15884. symport: H+, L-asparagine [e]=>[c] (r_1357_29)
   H+ [extracellular] + L-asparagine [extracellular] → H+ [cytoplasm] + L-asparagine [cytoplasm]
   Genes: KLMA_70384

15885. antiport: H+ vs L-asparagine [e]<=>[c] (r_1453_8_rvs)
   L-asparagine [cytoplasm] + H+ [extracellular] → H+ [cytoplasm] + L-asparagine [extracellular]
   Genes: KLMA_80071

15886. symport: H+, L-asparagine [e]=>[c] (r_1357_3)
   H+ [extracellular] + L-asparagine [extracellular] → H+ [cytoplasm] + L-asparagine [cytoplasm]
   Genes: KLMA_20681

15887. antiport: H+ vs L-asparagine [e]<=>[c] (r_1453_9_rvs)
   L-asparagine [cytoplasm] + H+ [extracellular] → H+ [cytoplasm] + L-asparagine [extracellular]
   Genes: KLMA_10009

15888. symport: H+, L-asparagine [e]=>[c] (r_1357_30)
   H+ [extracellular] + L-asparagine [extracellular] → H+ [cytoplasm] + L-asparagine [cytoplasm]
   Genes: KLMA_80006

15889. diffusion: L-asparagine [e]<=>[c] (r_1644_10_rvs)
   L-asparagine [cytoplasm] → L-asparagine [extracellular]
   Genes: KLMA_30276

15890. symport: H+, L-asparagine [e]=>[c] (r_1357_31)
   H+ [extracellular] + L-asparagine [extracellular] → H+ [cytoplasm] + L-asparagine [cytoplasm]
   Genes: KLMA_80007

15891. diffusion: L-asparagine [e]<=>[c] (r_1644_11_rvs)
   L-asparagine [cytoplasm] → L-asparagine [extracellular]
   Genes: KLMA_20151

15892. symport: H+, L-asparagine [e]=>[c] (r_1357_32)
   H+ [extracellular] + L-asparagine [extracellular] → H+ [cytoplasm] + L-asparagine [cytoplasm]
   Genes: KLMA_60557

15893. diffusion: L-asparagine [e]<=>[c] (r_1644_12_rvs)
   L-asparagine [cytoplasm] → L-asparagine [extracellular]
   Genes: KLMA_40084

15894. symport: H+, L-asparagine [e]=>[c] (r_1357_4)
   H+ [extracellular] + L-asparagine [extracellular] → H+ [cytoplasm] + L-asparagine [cytoplasm]
   Genes: KLMA_10102

15895. diffusion: L-asparagine [e]<=>[c] (r_1644_13_rvs)
   L-asparagine [cytoplasm] → L-asparagine [extracellular]
   Genes: KLMA_50139

15896. symport: H+, L-asparagine [e]=>[c] (r_1357_5)
   H+ [extracellular] + L-asparagine [extracellular] → H+ [cytoplasm] + L-asparagine [cytoplasm]
   Genes: KLMA_70424

15897. diffusion: L-asparagine [e]<=>[c] (r_1644_1_rvs)
   L-asparagine [cytoplasm] → L-asparagine [extracellular]
   Genes: KLMA_10519

15898. symport: H+, L-asparagine [e]=>[c] (r_1357_6)
   H+ [extracellular] + L-asparagine [extracellular] → H+ [cytoplasm] + L-asparagine [cytoplasm]
   Genes: KLMA_80233

15899. diffusion: L-asparagine [e]<=>[c] (r_1644_2_rvs)
   L-asparagine [cytoplasm] → L-asparagine [extracellular]
   Genes: KLMA_10008

15900. symport: H+, L-asparagine [e]=>[c] (r_1357_7)
   H+ [extracellular] + L-asparagine [extracellular] → H+ [cytoplasm] + L-asparagine [cytoplasm]
   Genes: KLMA_70152

15901. diffusion: L-asparagine [e]<=>[c] (r_1644_3_rvs)
   L-asparagine [cytoplasm] → L-asparagine [extracellular]
   Genes: KLMA_10010

15902. symport: H+, L-asparagine [e]=>[c] (r_1357_8)
   H+ [extracellular] + L-asparagine [extracellular] → H+ [cytoplasm] + L-asparagine [cytoplasm]
   Genes: KLMA_80122

15903. diffusion: L-asparagine [e]<=>[c] (r_1644_4_rvs)
   L-asparagine [cytoplasm] → L-asparagine [extracellular]
   Genes: KLMA_40087

15904. symport: H+, L-asparagine [e]=>[c] (r_1357_9)
   H+ [extracellular] + L-asparagine [extracellular] → H+ [cytoplasm] + L-asparagine [cytoplasm]
   Genes: KLMA_40123

15905. diffusion: L-asparagine [e]<=>[c] (r_1644_5_rvs)
   L-asparagine [cytoplasm] → L-asparagine [extracellular]
   Genes: KLMA_40627

15906. antiport: H+ vs L-asparagine [e]<=>[c] (r_1453_10_fwd)
   H+ [cytoplasm] + L-asparagine [extracellular] → L-asparagine [cytoplasm] + H+ [extracellular]
   Genes: KLMA_30001

15907. diffusion: L-asparagine [e]<=>[c] (r_1644_6_rvs)
   L-asparagine [cytoplasm] → L-asparagine [extracellular]
   Genes: KLMA_30001

15908. antiport: H+ vs L-asparagine [e]<=>[c] (r_1453_11_fwd)
   H+ [cytoplasm] + L-asparagine [extracellular] → L-asparagine [cytoplasm] + H+ [extracellular]
   Genes: KLMA_50001

15909. diffusion: L-asparagine [e]<=>[c] (r_1644_7_rvs)
   L-asparagine [cytoplasm] → L-asparagine [extracellular]
   Genes: KLMA_50001

15910. antiport: H+ vs L-asparagine [e]<=>[c] (r_1453_12_fwd)
   H+ [cytoplasm] + L-asparagine [extracellular] → L-asparagine [cytoplasm] + H+ [extracellular]
   Genes: KLMA_60558

15911. diffusion: L-asparagine [e]<=>[c] (r_1644_8_rvs)
   L-asparagine [cytoplasm] → L-asparagine [extracellular]
   Genes: KLMA_60558

15912. antiport: H+ vs L-asparagine [e]<=>[c] (r_1453_13_fwd)
   H+ [cytoplasm] + L-asparagine [extracellular] → L-asparagine [cytoplasm] + H+ [extracellular]
   Genes: KLMA_70001

15913. diffusion: L-asparagine [e]<=>[c] (r_1644_9_rvs)
   L-asparagine [cytoplasm] → L-asparagine [extracellular]
   Genes: KLMA_70001

15914. antiport: H+ vs L-asparagine [e]<=>[c] (r_1453_14_fwd)
   H+ [cytoplasm] + L-asparagine [extracellular] → L-asparagine [cytoplasm] + H+ [extracellular]
   Genes: KLMA_20366

15915. antiport: H+ vs L-asparagine [e]<=>[c] (r_1453_15_fwd)
   H+ [cytoplasm] + L-asparagine [extracellular] → L-asparagine [cytoplasm] + H+ [extracellular]
   Genes: KLMA_30073

15916. antiport: H+ vs L-asparagine [e]<=>[c] (r_1453_16_fwd)
   H+ [cytoplasm] + L-asparagine [extracellular] → L-asparagine [cytoplasm] + H+ [extracellular]
   Genes: KLMA_50233

15917. antiport: H+ vs L-asparagine [e]<=>[c] (r_1453_17_fwd)
   H+ [cytoplasm] + L-asparagine [extracellular] → L-asparagine [cytoplasm] + H+ [extracellular]
   Genes: KLMA_50232

15918. antiport: H+ vs L-asparagine [e]<=>[c] (r_1453_18_fwd)
   H+ [cytoplasm] + L-asparagine [extracellular] → L-asparagine [cytoplasm] + H+ [extracellular]
   Genes: KLMA_10532

15919. antiport: H+ vs L-asparagine [e]<=>[c] (r_1453_19_fwd)
   H+ [cytoplasm] + L-asparagine [extracellular] → L-asparagine [cytoplasm] + H+ [extracellular]
   Genes: KLMA_40096

15920. antiport: H+ vs L-asparagine [e]<=>[c] (r_1453_1_fwd)
   H+ [cytoplasm] + L-asparagine [extracellular] → L-asparagine [cytoplasm] + H+ [extracellular]
   Genes: KLMA_80174

15921. antiport: H+ vs L-asparagine [e]<=>[c] (r_1453_20_fwd)
   H+ [cytoplasm] + L-asparagine [extracellular] → L-asparagine [cytoplasm] + H+ [extracellular]
   Genes: KLMA_20544

15922. antiport: H+ vs L-asparagine [e]<=>[c] (r_1453_21_fwd)
   H+ [cytoplasm] + L-asparagine [extracellular] → L-asparagine [cytoplasm] + H+ [extracellular]
   Genes: KLMA_20151

15923. antiport: H+ vs L-asparagine [e]<=>[c] (r_1453_22_fwd)
   H+ [cytoplasm] + L-asparagine [extracellular] → L-asparagine [cytoplasm] + H+ [extracellular]
   Genes: KLMA_40084

15924. antiport: H+ vs L-asparagine [e]<=>[c] (r_1453_23_fwd)
   H+ [cytoplasm] + L-asparagine [extracellular] → L-asparagine [cytoplasm] + H+ [extracellular]
   Genes: KLMA_50139

15925. antiport: H+ vs L-asparagine [e]<=>[c] (r_1453_2_fwd)
   H+ [cytoplasm] + L-asparagine [extracellular] → L-asparagine [cytoplasm] + H+ [extracellular]
   Genes: KLMA_40123

15926. antiport: H+ vs L-asparagine [e]<=>[c] (r_1453_3_fwd)
   H+ [cytoplasm] + L-asparagine [extracellular] → L-asparagine [cytoplasm] + H+ [extracellular]
   Genes: KLMA_60074

15927. antiport: H+ vs L-asparagine [e]<=>[c] (r_1453_4_fwd)
   H+ [cytoplasm] + L-asparagine [extracellular] → L-asparagine [cytoplasm] + H+ [extracellular]
   Genes: KLMA_10789

15928. antiport: H+ vs L-asparagine [e]<=>[c] (r_1453_5_fwd)
   H+ [cytoplasm] + L-asparagine [extracellular] → L-asparagine [cytoplasm] + H+ [extracellular]
   Genes: KLMA_10394

15929. antiport: H+ vs L-asparagine [e]<=>[c] (r_1453_6_fwd)
   H+ [cytoplasm] + L-asparagine [extracellular] → L-asparagine [cytoplasm] + H+ [extracellular]
   Genes: KLMA_10071

15930. antiport: H+ vs L-asparagine [e]<=>[c] (r_1453_7_fwd)
   H+ [cytoplasm] + L-asparagine [extracellular] → L-asparagine [cytoplasm] + H+ [extracellular]
   Genes: KLMA_80054

15931. antiport: H+ vs L-asparagine [e]<=>[c] (r_1453_8_fwd)
   H+ [cytoplasm] + L-asparagine [extracellular] → L-asparagine [cytoplasm] + H+ [extracellular]
   Genes: KLMA_80071

15932. antiport: H+ vs L-asparagine [e]<=>[c] (r_1453_9_fwd)
   H+ [cytoplasm] + L-asparagine [extracellular] → L-asparagine [cytoplasm] + H+ [extracellular]
   Genes: KLMA_10009

15933. diffusion: L-asparagine [e]<=>[c] (r_1644_10_fwd)
   L-asparagine [extracellular] → L-asparagine [cytoplasm]
   Genes: KLMA_30276

15934. diffusion: L-asparagine [e]<=>[c] (r_1644_11_fwd)
   L-asparagine [extracellular] → L-asparagine [cytoplasm]
   Genes: KLMA_20151

15935. diffusion: L-asparagine [e]<=>[c] (r_1644_12_fwd)
   L-asparagine [extracellular] → L-asparagine [cytoplasm]
   Genes: KLMA_40084

15936. diffusion: L-asparagine [e]<=>[c] (r_1644_13_fwd)
   L-asparagine [extracellular] → L-asparagine [cytoplasm]
   Genes: KLMA_50139

15937. diffusion: L-asparagine [e]<=>[c] (r_1644_1_fwd)
   L-asparagine [extracellular] → L-asparagine [cytoplasm]
   Genes: KLMA_10519

15938. diffusion: L-asparagine [e]<=>[c] (r_1644_2_fwd)
   L-asparagine [extracellular] → L-asparagine [cytoplasm]
   Genes: KLMA_10008

15939. diffusion: L-asparagine [e]<=>[c] (r_1644_3_fwd)
   L-asparagine [extracellular] → L-asparagine [cytoplasm]
   Genes: KLMA_10010

15940. diffusion: L-asparagine [e]<=>[c] (r_1644_4_fwd)
   L-asparagine [extracellular] → L-asparagine [cytoplasm]
   Genes: KLMA_40087

15941. diffusion: L-asparagine [e]<=>[c] (r_1644_5_fwd)
   L-asparagine [extracellular] → L-asparagine [cytoplasm]
   Genes: KLMA_40627

15942. diffusion: L-asparagine [e]<=>[c] (r_1644_6_fwd)
   L-asparagine [extracellular] → L-asparagine [cytoplasm]
   Genes: KLMA_30001

15943. diffusion: L-asparagine [e]<=>[c] (r_1644_7_fwd)
   L-asparagine [extracellular] → L-asparagine [cytoplasm]
   Genes: KLMA_50001

15944. diffusion: L-asparagine [e]<=>[c] (r_1644_8_fwd)
   L-asparagine [extracellular] → L-asparagine [cytoplasm]
   Genes: KLMA_60558

15945. diffusion: L-asparagine [e]<=>[c] (r_1644_9_fwd)
   L-asparagine [extracellular] → L-asparagine [cytoplasm]
   Genes: KLMA_70001

15946. active diffusion: L-citrulline [c]=>[e] (r_1248_1)
   ATP [cytoplasm] + H2O [cytoplasm] + L-citrulline [cytoplasm] → H+ [cytoplasm] + ADP [cytoplasm] + phosphate [cytoplasm] + L-citrulline [extracellular]
   Genes: KLMA_20471

15947. active diffusion: L-citrulline [e]=>[c] (r_1249_1)
   ATP [cytoplasm] + H2O [cytoplasm] + L-citrulline [extracellular] → H+ [cytoplasm] + ADP [cytoplasm] + phosphate [cytoplasm] + L-citrulline [cytoplasm]
   Genes: KLMA_10655

15948. active diffusion: L-citrulline [c]=>[e] (r_1248_10)
   ATP [cytoplasm] + H2O [cytoplasm] + L-citrulline [cytoplasm] → H+ [cytoplasm] + ADP [cytoplasm] + phosphate [cytoplasm] + L-citrulline [extracellular]
   Genes: KLMA_50290

15949. active diffusion: L-citrulline [e]=>[c] (r_1249_2)
   ATP [cytoplasm] + H2O [cytoplasm] + L-citrulline [extracellular] → H+ [cytoplasm] + ADP [cytoplasm] + phosphate [cytoplasm] + L-citrulline [cytoplasm]
   Genes: KLMA_40244

15950. active diffusion: L-citrulline [c]=>[e] (r_1248_2)
   ATP [cytoplasm] + H2O [cytoplasm] + L-citrulline [cytoplasm] → H+ [cytoplasm] + ADP [cytoplasm] + phosphate [cytoplasm] + L-citrulline [extracellular]
   Genes: KLMA_10655

15951. active diffusion: L-citrulline [e]=>[c] (r_1249_3)
   ATP [cytoplasm] + H2O [cytoplasm] + L-citrulline [extracellular] → H+ [cytoplasm] + ADP [cytoplasm] + phosphate [cytoplasm] + L-citrulline [cytoplasm]
   Genes: KLMA_40245

15952. active diffusion: L-citrulline [c]=>[e] (r_1248_3)
   ATP [cytoplasm] + H2O [cytoplasm] + L-citrulline [cytoplasm] → H+ [cytoplasm] + ADP [cytoplasm] + phosphate [cytoplasm] + L-citrulline [extracellular]
   Genes: KLMA_20644

15953. active diffusion: L-citrulline [e]=>[c] (r_1249_4)
   ATP [cytoplasm] + H2O [cytoplasm] + L-citrulline [extracellular] → H+ [cytoplasm] + ADP [cytoplasm] + phosphate [cytoplasm] + L-citrulline [cytoplasm]
   Genes: KLMA_10653

15954. active diffusion: L-citrulline [c]=>[e] (r_1248_4)
   ATP [cytoplasm] + H2O [cytoplasm] + L-citrulline [cytoplasm] → H+ [cytoplasm] + ADP [cytoplasm] + phosphate [cytoplasm] + L-citrulline [extracellular]
   Genes: KLMA_50118

15955. symport: H+, L-citrulline [e]=>[c] (r_1359_1)
   H+ [extracellular] + L-citrulline [extracellular] → H+ [cytoplasm] + L-citrulline [cytoplasm]
   Genes: KLMA_50040

15956. active diffusion: L-citrulline [c]=>[e] (r_1248_5)
   ATP [cytoplasm] + H2O [cytoplasm] + L-citrulline [cytoplasm] → H+ [cytoplasm] + ADP [cytoplasm] + phosphate [cytoplasm] + L-citrulline [extracellular]
   Genes: KLMA_70191

15957. symport: H+, L-citrulline [e]=>[c] (r_1359_10)
   H+ [extracellular] + L-citrulline [extracellular] → H+ [cytoplasm] + L-citrulline [cytoplasm]
   Genes: KLMA_30017

15958. active diffusion: L-citrulline [c]=>[e] (r_1248_6)
   ATP [cytoplasm] + H2O [cytoplasm] + L-citrulline [cytoplasm] → H+ [cytoplasm] + ADP [cytoplasm] + phosphate [cytoplasm] + L-citrulline [extracellular]
   Genes: KLMA_40244

15959. symport: H+, L-citrulline [e]=>[c] (r_1359_11)
   H+ [extracellular] + L-citrulline [extracellular] → H+ [cytoplasm] + L-citrulline [cytoplasm]
   Genes: KLMA_60221

15960. active diffusion: L-citrulline [c]=>[e] (r_1248_7)
   ATP [cytoplasm] + H2O [cytoplasm] + L-citrulline [cytoplasm] → H+ [cytoplasm] + ADP [cytoplasm] + phosphate [cytoplasm] + L-citrulline [extracellular]
   Genes: KLMA_40245

15961. symport: H+, L-citrulline [e]=>[c] (r_1359_12)
   H+ [extracellular] + L-citrulline [extracellular] → H+ [cytoplasm] + L-citrulline [cytoplasm]
   Genes: KLMA_50232

15962. active diffusion: L-citrulline [c]=>[e] (r_1248_8)
   ATP [cytoplasm] + H2O [cytoplasm] + L-citrulline [cytoplasm] → H+ [cytoplasm] + ADP [cytoplasm] + phosphate [cytoplasm] + L-citrulline [extracellular]
   Genes: KLMA_10653

15963. symport: H+, L-citrulline [e]=>[c] (r_1359_13)
   H+ [extracellular] + L-citrulline [extracellular] → H+ [cytoplasm] + L-citrulline [cytoplasm]
   Genes: KLMA_30352

15964. active diffusion: L-citrulline [c]=>[e] (r_1248_9)
   ATP [cytoplasm] + H2O [cytoplasm] + L-citrulline [cytoplasm] → H+ [cytoplasm] + ADP [cytoplasm] + phosphate [cytoplasm] + L-citrulline [extracellular]
   Genes: KLMA_10710

15965. symport: H+, L-citrulline [e]=>[c] (r_1359_14)
   H+ [extracellular] + L-citrulline [extracellular] → H+ [cytoplasm] + L-citrulline [cytoplasm]
   Genes: KLMA_50507

15966. antiport: H+ vs L-citrulline [e]<=>[c] (r_1455_10_rvs)
   L-citrulline [cytoplasm] + H+ [extracellular] → H+ [cytoplasm] + L-citrulline [extracellular]
   Genes: KLMA_60041

15967. symport: H+, L-citrulline [e]=>[c] (r_1359_15)
   H+ [extracellular] + L-citrulline [extracellular] → H+ [cytoplasm] + L-citrulline [cytoplasm]
   Genes: KLMA_10532

15968. antiport: H+ vs L-citrulline [e]<=>[c] (r_1455_11_rvs)
   L-citrulline [cytoplasm] + H+ [extracellular] → H+ [cytoplasm] + L-citrulline [extracellular]
   Genes: KLMA_30093

15969. symport: H+, L-citrulline [e]=>[c] (r_1359_2)
   H+ [extracellular] + L-citrulline [extracellular] → H+ [cytoplasm] + L-citrulline [cytoplasm]
   Genes: KLMA_70214

15970. antiport: H+ vs L-citrulline [e]<=>[c] (r_1455_12_rvs)
   L-citrulline [cytoplasm] + H+ [extracellular] → H+ [cytoplasm] + L-citrulline [extracellular]
   Genes: KLMA_20795

15971. symport: H+, L-citrulline [e]=>[c] (r_1359_3)
   H+ [extracellular] + L-citrulline [extracellular] → H+ [cytoplasm] + L-citrulline [cytoplasm]
   Genes: KLMA_40123

15972. antiport: H+ vs L-citrulline [e]<=>[c] (r_1455_13_rvs)
   L-citrulline [cytoplasm] + H+ [extracellular] → H+ [cytoplasm] + L-citrulline [extracellular]
   Genes: KLMA_20485

15973. symport: H+, L-citrulline [e]=>[c] (r_1359_4)
   H+ [extracellular] + L-citrulline [extracellular] → H+ [cytoplasm] + L-citrulline [cytoplasm]
   Genes: KLMA_10106

15974. antiport: H+ vs L-citrulline [e]<=>[c] (r_1455_14_rvs)
   L-citrulline [cytoplasm] + H+ [extracellular] → H+ [cytoplasm] + L-citrulline [extracellular]
   Genes: KLMA_20592

15975. symport: H+, L-citrulline [e]=>[c] (r_1359_5)
   H+ [extracellular] + L-citrulline [extracellular] → H+ [cytoplasm] + L-citrulline [cytoplasm]
   Genes: KLMA_60074

15976. antiport: H+ vs L-citrulline [e]<=>[c] (r_1455_15_rvs)
   L-citrulline [cytoplasm] + H+ [extracellular] → H+ [cytoplasm] + L-citrulline [extracellular]
   Genes: KLMA_50233

15977. symport: H+, L-citrulline [e]=>[c] (r_1359_6)
   H+ [extracellular] + L-citrulline [extracellular] → H+ [cytoplasm] + L-citrulline [cytoplasm]
   Genes: KLMA_10394

15978. antiport: H+ vs L-citrulline [e]<=>[c] (r_1455_16_rvs)
   L-citrulline [cytoplasm] + H+ [extracellular] → H+ [cytoplasm] + L-citrulline [extracellular]
   Genes: KLMA_50433

15979. symport: H+, L-citrulline [e]=>[c] (r_1359_7)
   H+ [extracellular] + L-citrulline [extracellular] → H+ [cytoplasm] + L-citrulline [cytoplasm]
   Genes: KLMA_10071

15980. antiport: H+ vs L-citrulline [e]<=>[c] (r_1455_17_rvs)
   L-citrulline [cytoplasm] + H+ [extracellular] → H+ [cytoplasm] + L-citrulline [extracellular]
   Genes: KLMA_40096

15981. symport: H+, L-citrulline [e]=>[c] (r_1359_8)
   H+ [extracellular] + L-citrulline [extracellular] → H+ [cytoplasm] + L-citrulline [cytoplasm]
   Genes: KLMA_80054

15982. antiport: H+ vs L-citrulline [e]<=>[c] (r_1455_18_rvs)
   L-citrulline [cytoplasm] + H+ [extracellular] → H+ [cytoplasm] + L-citrulline [extracellular]
   Genes: KLMA_20544

15983. symport: H+, L-citrulline [e]=>[c] (r_1359_9)
   H+ [extracellular] + L-citrulline [extracellular] → H+ [cytoplasm] + L-citrulline [cytoplasm]
   Genes: KLMA_10107

15984. antiport: H+ vs L-citrulline [e]<=>[c] (r_1455_19_rvs)
   L-citrulline [cytoplasm] + H+ [extracellular] → H+ [cytoplasm] + L-citrulline [extracellular]
   Genes: KLMA_20151

15985. antiport: H+ vs L-citrulline [e]<=>[c] (r_1455_10_fwd)
   H+ [cytoplasm] + L-citrulline [extracellular] → L-citrulline [cytoplasm] + H+ [extracellular]
   Genes: KLMA_60041

15986. antiport: H+ vs L-citrulline [e]<=>[c] (r_1455_1_rvs)
   L-citrulline [cytoplasm] + H+ [extracellular] → H+ [cytoplasm] + L-citrulline [extracellular]
   Genes: KLMA_70354

15987. antiport: H+ vs L-citrulline [e]<=>[c] (r_1455_11_fwd)
   H+ [cytoplasm] + L-citrulline [extracellular] → L-citrulline [cytoplasm] + H+ [extracellular]
   Genes: KLMA_30093

15988. antiport: H+ vs L-citrulline [e]<=>[c] (r_1455_20_rvs)
   L-citrulline [cytoplasm] + H+ [extracellular] → H+ [cytoplasm] + L-citrulline [extracellular]
   Genes: KLMA_40084

15989. antiport: H+ vs L-citrulline [e]<=>[c] (r_1455_12_fwd)
   H+ [cytoplasm] + L-citrulline [extracellular] → L-citrulline [cytoplasm] + H+ [extracellular]
   Genes: KLMA_20795

15990. antiport: H+ vs L-citrulline [e]<=>[c] (r_1455_21_rvs)
   L-citrulline [cytoplasm] + H+ [extracellular] → H+ [cytoplasm] + L-citrulline [extracellular]
   Genes: KLMA_50139

15991. antiport: H+ vs L-citrulline [e]<=>[c] (r_1455_13_fwd)
   H+ [cytoplasm] + L-citrulline [extracellular] → L-citrulline [cytoplasm] + H+ [extracellular]
   Genes: KLMA_20485

15992. antiport: H+ vs L-citrulline [e]<=>[c] (r_1455_22_rvs)
   L-citrulline [cytoplasm] + H+ [extracellular] → H+ [cytoplasm] + L-citrulline [extracellular]
   Genes: KLMA_80068

15993. antiport: H+ vs L-citrulline [e]<=>[c] (r_1455_14_fwd)
   H+ [cytoplasm] + L-citrulline [extracellular] → L-citrulline [cytoplasm] + H+ [extracellular]
   Genes: KLMA_20592

15994. antiport: H+ vs L-citrulline [e]<=>[c] (r_1455_2_rvs)
   L-citrulline [cytoplasm] + H+ [extracellular] → H+ [cytoplasm] + L-citrulline [extracellular]
   Genes: KLMA_80174

15995. antiport: H+ vs L-citrulline [e]<=>[c] (r_1455_15_fwd)
   H+ [cytoplasm] + L-citrulline [extracellular] → L-citrulline [cytoplasm] + H+ [extracellular]
   Genes: KLMA_50233

15996. antiport: H+ vs L-citrulline [e]<=>[c] (r_1455_3_rvs)
   L-citrulline [cytoplasm] + H+ [extracellular] → H+ [cytoplasm] + L-citrulline [extracellular]
   Genes: KLMA_10789

15997. antiport: H+ vs L-citrulline [e]<=>[c] (r_1455_16_fwd)
   H+ [cytoplasm] + L-citrulline [extracellular] → L-citrulline [cytoplasm] + H+ [extracellular]
   Genes: KLMA_50433

15998. antiport: H+ vs L-citrulline [e]<=>[c] (r_1455_4_rvs)
   L-citrulline [cytoplasm] + H+ [extracellular] → H+ [cytoplasm] + L-citrulline [extracellular]
   Genes: KLMA_80071

15999. antiport: H+ vs L-citrulline [e]<=>[c] (r_1455_17_fwd)
   H+ [cytoplasm] + L-citrulline [extracellular] → L-citrulline [cytoplasm] + H+ [extracellular]
   Genes: KLMA_40096

16000. antiport: H+ vs L-citrulline [e]<=>[c] (r_1455_5_rvs)
   L-citrulline [cytoplasm] + H+ [extracellular] → H+ [cytoplasm] + L-citrulline [extracellular]
   Genes: KLMA_10009

16001. antiport: H+ vs L-citrulline [e]<=>[c] (r_1455_18_fwd)
   H+ [cytoplasm] + L-citrulline [extracellular] → L-citrulline [cytoplasm] + H+ [extracellular]
   Genes: KLMA_20544

16002. antiport: H+ vs L-citrulline [e]<=>[c] (r_1455_6_rvs)
   L-citrulline [cytoplasm] + H+ [extracellular] → H+ [cytoplasm] + L-citrulline [extracellular]
   Genes: KLMA_30001

16003. antiport: H+ vs L-citrulline [e]<=>[c] (r_1455_19_fwd)
   H+ [cytoplasm] + L-citrulline [extracellular] → L-citrulline [cytoplasm] + H+ [extracellular]
   Genes: KLMA_20151

16004. antiport: H+ vs L-citrulline [e]<=>[c] (r_1455_7_rvs)
   L-citrulline [cytoplasm] + H+ [extracellular] → H+ [cytoplasm] + L-citrulline [extracellular]
   Genes: KLMA_50001

16005. antiport: H+ vs L-citrulline [e]<=>[c] (r_1455_1_fwd)
   H+ [cytoplasm] + L-citrulline [extracellular] → L-citrulline [cytoplasm] + H+ [extracellular]
   Genes: KLMA_70354

16006. antiport: H+ vs L-citrulline [e]<=>[c] (r_1455_8_rvs)
   L-citrulline [cytoplasm] + H+ [extracellular] → H+ [cytoplasm] + L-citrulline [extracellular]
   Genes: KLMA_60558

16007. antiport: H+ vs L-citrulline [e]<=>[c] (r_1455_20_fwd)
   H+ [cytoplasm] + L-citrulline [extracellular] → L-citrulline [cytoplasm] + H+ [extracellular]
   Genes: KLMA_40084

16008. antiport: H+ vs L-citrulline [e]<=>[c] (r_1455_9_rvs)
   L-citrulline [cytoplasm] + H+ [extracellular] → H+ [cytoplasm] + L-citrulline [extracellular]
   Genes: KLMA_70001

16009. antiport: H+ vs L-citrulline [e]<=>[c] (r_1455_21_fwd)
   H+ [cytoplasm] + L-citrulline [extracellular] → L-citrulline [cytoplasm] + H+ [extracellular]
   Genes: KLMA_50139

16010. antiport: H+ vs L-citrulline [e]<=>[c] (r_1455_22_fwd)
   H+ [cytoplasm] + L-citrulline [extracellular] → L-citrulline [cytoplasm] + H+ [extracellular]
   Genes: KLMA_80068

16011. antiport: H+ vs L-citrulline [e]<=>[c] (r_1455_2_fwd)
   H+ [cytoplasm] + L-citrulline [extracellular] → L-citrulline [cytoplasm] + H+ [extracellular]
   Genes: KLMA_80174

16012. antiport: H+ vs L-citrulline [e]<=>[c] (r_1455_3_fwd)
   H+ [cytoplasm] + L-citrulline [extracellular] → L-citrulline [cytoplasm] + H+ [extracellular]
   Genes: KLMA_10789

16013. antiport: H+ vs L-citrulline [e]<=>[c] (r_1455_4_fwd)
   H+ [cytoplasm] + L-citrulline [extracellular] → L-citrulline [cytoplasm] + H+ [extracellular]
   Genes: KLMA_80071

16014. antiport: H+ vs L-citrulline [e]<=>[c] (r_1455_5_fwd)
   H+ [cytoplasm] + L-citrulline [extracellular] → L-citrulline [cytoplasm] + H+ [extracellular]
   Genes: KLMA_10009

16015. antiport: H+ vs L-citrulline [e]<=>[c] (r_1455_6_fwd)
   H+ [cytoplasm] + L-citrulline [extracellular] → L-citrulline [cytoplasm] + H+ [extracellular]
   Genes: KLMA_30001

16016. antiport: H+ vs L-citrulline [e]<=>[c] (r_1455_7_fwd)
   H+ [cytoplasm] + L-citrulline [extracellular] → L-citrulline [cytoplasm] + H+ [extracellular]
   Genes: KLMA_50001

16017. antiport: H+ vs L-citrulline [e]<=>[c] (r_1455_8_fwd)
   H+ [cytoplasm] + L-citrulline [extracellular] → L-citrulline [cytoplasm] + H+ [extracellular]
   Genes: KLMA_60558

16018. antiport: H+ vs L-citrulline [e]<=>[c] (r_1455_9_fwd)
   H+ [cytoplasm] + L-citrulline [extracellular] → L-citrulline [cytoplasm] + H+ [extracellular]
   Genes: KLMA_70001

16019. active diffusion: L-glutamate [c]=>[e] (r_1250_1)
   ATP [cytoplasm] + H2O [cytoplasm] + L-glutamate [cytoplasm] → H+ [cytoplasm] + ADP [cytoplasm] + phosphate [cytoplasm] + L-glutamate [extracellular]
   Genes: KLMA_20471

16020. active diffusion: L-glutamate [e]=>[c] (r_1251_1)
   ATP [cytoplasm] + H2O [cytoplasm] + L-glutamate [extracellular] → H+ [cytoplasm] + ADP [cytoplasm] + phosphate [cytoplasm] + L-glutamate [cytoplasm]
   Genes: KLMA_10655

16021. active diffusion: L-glutamate [c]=>[e] (r_1250_2)
   ATP [cytoplasm] + H2O [cytoplasm] + L-glutamate [cytoplasm] → H+ [cytoplasm] + ADP [cytoplasm] + phosphate [cytoplasm] + L-glutamate [extracellular]
   Genes: KLMA_10655

16022. active diffusion: L-glutamate [e]=>[c] (r_1251_2)
   ATP [cytoplasm] + H2O [cytoplasm] + L-glutamate [extracellular] → H+ [cytoplasm] + ADP [cytoplasm] + phosphate [cytoplasm] + L-glutamate [cytoplasm]
   Genes: KLMA_40244

16023. active diffusion: L-glutamate [c]=>[e] (r_1250_3)
   ATP [cytoplasm] + H2O [cytoplasm] + L-glutamate [cytoplasm] → H+ [cytoplasm] + ADP [cytoplasm] + phosphate [cytoplasm] + L-glutamate [extracellular]
   Genes: KLMA_40244

16024. active diffusion: L-glutamate [e]=>[c] (r_1251_3)
   ATP [cytoplasm] + H2O [cytoplasm] + L-glutamate [extracellular] → H+ [cytoplasm] + ADP [cytoplasm] + phosphate [cytoplasm] + L-glutamate [cytoplasm]
   Genes: KLMA_40245

16025. active diffusion: L-glutamate [c]=>[e] (r_1250_4)
   ATP [cytoplasm] + H2O [cytoplasm] + L-glutamate [cytoplasm] → H+ [cytoplasm] + ADP [cytoplasm] + phosphate [cytoplasm] + L-glutamate [extracellular]
   Genes: KLMA_40245

16026. active diffusion: L-glutamate [e]=>[c] (r_1251_4)
   ATP [cytoplasm] + H2O [cytoplasm] + L-glutamate [extracellular] → H+ [cytoplasm] + ADP [cytoplasm] + phosphate [cytoplasm] + L-glutamate [cytoplasm]
   Genes: KLMA_10653

16027. active diffusion: L-glutamate [c]=>[e] (r_1250_5)
   ATP [cytoplasm] + H2O [cytoplasm] + L-glutamate [cytoplasm] → H+ [cytoplasm] + ADP [cytoplasm] + phosphate [cytoplasm] + L-glutamate [extracellular]
   Genes: KLMA_10653

16028. symport: H+, L-glutamate [e]=>[c] (r_1362_1)
   H+ [extracellular] + L-glutamate [extracellular] → H+ [cytoplasm] + L-glutamate [cytoplasm]
   Genes: KLMA_50040

16029. antiport: H+ vs L-glutamate [e]<=>[c] (r_1456_1_fwd)
   L-glutamate [cytoplasm] + H+ [extracellular] → H+ [cytoplasm] + L-glutamate [extracellular]
   Genes: KLMA_80174

16030. symport: H+, L-glutamate [e]=>[c] (r_1362_10)
   H+ [extracellular] + L-glutamate [extracellular] → H+ [cytoplasm] + L-glutamate [cytoplasm]
   Genes: KLMA_10071

16031. antiport: H+ vs L-glutamate [e]<=>[c] (r_1456_2_fwd)
   L-glutamate [cytoplasm] + H+ [extracellular] → H+ [cytoplasm] + L-glutamate [extracellular]
   Genes: KLMA_10789